One subsystem of AGORA2 Escherichia coli KTE19, a genome-scale metabolic model of Escherichia coli KTE19, version 2.01: 15 reactions and 24 genes.

- 6-Phospho-D-galactose <=> D-Tagatose 6-phosphate in the cytosol. galactose-6-phosphate isomerase (EC 5.3.1.26), encoded by WP_000151734.1 or WE5_RS03055.
- Galactitol 1-phosphate + NAD+ <=> H+ + NADH + D-Tagatose 6-phosphate in the cytosol. Galactitol-1-phosphate dehydrogenase (EC 1.1.1.251), encoded by (WE5_RS14925 or WP_000844230.1) or (WP_000844230.1 or WE5_RS14925).
- D-Galactonate => 2-Dehydro-3-deoxy-D-galactonate + H2O in the cytosol. galactonate dehydratase (EC 4.2.1.6), encoded by WE5_RS06985 or WE5_RS06985.
- 2-Dehydro-3-deoxy-D-galactonate + ATP => 2-Dehydro-3-deoxy-D-galactonate 6-phosphate + ADP + H+ in the cytosol. 2-dehydro-3-deoxygalactonokinase (EC 2.7.1.58), encoded by WE5_RS06975 or WP_016233660.1 or WE5_RS06220.
- 2-Dehydro-3-deoxy-D-galactonate 6-phosphate <=> Glyceraldehyde 3-phosphate + Pyruvate in the cytosol. 2-dehydro-3-deoxy-6-phosphogalactonate aldolase (EC 4.1.2.21), encoded by (WE5_RS06225 or WE5_RS06980) or WE5_RS10095.
- D-Tagatose 1,6-biphosphate <=> Dihydroxyacetone phosphate + Glyceraldehyde 3-phosphate in the cytosol. Tagatose-bisphosphate aldolase (EC 4.1.2.40), encoded by WE5_RS09740.
- Galactitol 1-phosphate + NAD+ <=> L-Tagatose 6-phosphate + NADH in the cytosol. galactitol-1-phosphate:NAD+ oxidoreductase, encoded by WE5_RS14925 or WP_000844230.1.
- 3-Ketolactose + H2O <=> 3-Keto-beta-D-galactose + beta D-glucose in the cytosol. 3-Ketolactose galactohydrolase, encoded by WE5_RS01485 or WP_016233891.1.
- H2O + Lactose => D-Galactose + D-glucose in the cytosol. b-galactosidase (EC 3.2.1.23), encoded by (WE5_RS01485 or WP_016233891.1) or (WP_016233891.1 or WE5_RS01485).
- ATP + D-Galactose => ADP + D-galactopyranose 1-phosphate + H+ in the cytosol. Galactokinase (EC 2.7.1.6), encoded by WP_016232799.1 or WE5_RS22735.
- D-galactopyranose 1-phosphate + H+ + UTP <=> Diphosphate + UDP-D-galactose(2-) in the cytosol. Galactose-1-Phosphate Uridylyltransferase (EC 2.7.7.10, 2.7.7.64), encoded by WE5_RS22730 or WP_000191497.1.
- UDPglucose <=> UDP-D-galactose(2-) in the cytosol. UDPglucose 4-Epimerase (EC 5.1.3.2), encoded by WE5_RS22725 or WP_001265443.1.
- D-galactopyranose 1-phosphate + UDPglucose <=> D-Glucose 1-phosphate + UDP-D-galactose(2-) in the cytosol. UDPglucose-Hexose-1-Phosphate Uridylyltransferase (EC 2.7.7.12), no gene assigned.
- D-Glucose 1-phosphate + H+ + UTP <=> Diphosphate + UDPglucose in the cytosol. UTP-Glucose-1-Phosphate Uridylyltransferase (EC 2.7.7.9), encoded by WE5_RS19940 or WP_000718995.1 or WE5_RS15345.
- 1,4-Lactone + H2O <=> 4-Hydroxyacid + H+ in the cytosol. 1,4-Lactone hydroxyacylhydrolase, encoded by WP_000635528.1.

Genes: WE5_RS06975, WP_016233660.1, WE5_RS06220, WE5_RS06225, WE5_RS06980, WE5_RS10095, WP_000151734.1, WE5_RS03055, WE5_RS06985, WP_016232799.1, WE5_RS22735, WE5_RS22730, WP_000191497.1, WE5_RS19940, WP_000718995.1, WE5_RS15345, WE5_RS14925, WP_000844230.1, WE5_RS01485, WP_016233891.1, WP_000635528.1, WE5_RS09740, WE5_RS22725, WP_001265443.1

Subsystem: Galactose metabolism